blankName (saracardoso/Metabolic_Models): Fatty acid oxidation (part 1 of 3)
Organism: Homo sapiens
455 reactions and 65 genes.

1. Transport into the Mitochondria (Carnitine)
   ocosatetraenoylcarnitine [cytosol] <=> ocosatetraenoylcarnitine [mitochondria]
   Genes: SLC25A20
   MetaNetX MNXR95487

2. Aldehyde Dehydrogenase (Pristanal, NAD)
   H2O + NAD+ + 2(S)-pristanal => 2 H+ + NADH + pristanic acid  (cytosol)
   Genes: ALDH3A2
   Evidence: PMID 11591435, 8528251
   MetaNetX MNXR95747

3. Fatty-Acid- Coenzyme A Ligase, EC 6.2.1.3
   ATP + CoA + pristanic acid => AMP + PPi + Pristanoyl Coenzyme A  (cytosol)
   Genes: SLC27A2
   Evidence: PMID 11591435
   MetaNetX MNXR99180

4. Transport into the Mitochondria (Carnitine)
   eicosanoylcarnitine [cytosol] <=> eicosanoylcarnitine [mitochondria]
   Genes: SLC25A20
   MetaNetX MNXR95916

5. C160 Transport into the Mitochondria
   L-palmitoylcarnitine [cytosol] <=> L-palmitoylcarnitine [mitochondria]
   Genes: SLC25A20
   Evidence: PMID 14598172
   MetaNetX MNXR96385

6. C161 Transport into the Mitochondria, EC 2.3.1.21
   palmitoleoyl-carnitine [cytosol] <=> palmitoleoyl-carnitine [mitochondria]
   Genes: SLC25A20
   MetaNetX MNXR96390

7. C180 Transport into the Mitochondria
   stearoylcarnitine [cytosol] <=> stearoylcarnitine [mitochondria]
   Genes: SLC25A20
   Evidence: PMID 14598172
   MetaNetX MNXR96394

8. Arachidonic Acid Transport into the Mitochondria
   arachidonyl-carnitine [cytosol] <=> arachidonyl-carnitine [mitochondria]
   Genes: SLC25A20
   Evidence: PMID 14598172
   MetaNetX MNXR96401

9. C226 Transport into the Mitochondria
   docosahexaenoylcarnitine [cytosol] => docosahexaenoylcarnitine [mitochondria]
   Evidence: PMID 14598172
   MetaNetX MNXR96404 Closed in the default model.

10. Transport into the Mitochondria (Carnitine)
   (7Z,10Z,13Z,16Z,19Z)-docosapentaenoylcarnitine [cytosol] <=> (7Z,10Z,13Z,16Z,19Z)-docosapentaenoylcarnitine [mitochondria]
   Genes: SLC25A20
   MetaNetX MNXR96772

11. Transport into the Mitochondria (Carnitine), EC 3.5.4.12
   (4Z,7Z,10Z,13Z,16Z)-docosapentaenoylcarnitine [cytosol] <=> (4Z,7Z,10Z,13Z,16Z)-docosapentaenoylcarnitine [mitochondria]
   Genes: SLC25A20
   MetaNetX MNXR97197

12. Transport into the Mitochondria (Carnitine)
   eicosatrienoylcarnitine [cytosol] <=> eicosatrienoylcarnitine [mitochondria]
   Genes: SLC25A20
   MetaNetX MNXR97503

13. Transport of 2, 6 Dimethylheptanoyl Carnitine, Mitochondrial, EC 2.5.1.1
   2,6-dimethylheptanoyl-carnitine [cytosol] <=> 2,6-dimethylheptanoyl-carnitine [mitochondria]
   MetaNetX MNXR97522

14. 4, 8 Dimethylnonanoyl Carnitine Transport, Mitochondrial, EC 2.3.1.21
   4,8-dimethylnonanoylcarnitine [cytosol] => 4,8-dimethylnonanoylcarnitine [mitochondria]
   Evidence: PMID 9299016, 9819701
   MetaNetX MNXR96433 Closed in the default model.

15. Transport of 8Z,11Z,14Z,17Z-Eicosatetraenoylcarnitine, Mitochondrial
   (8Z,11Z,14Z,17Z)-eicosatetraenoylcarnitine [cytosol] <=> (8Z,11Z,14Z,17Z)-eicosatetraenoylcarnitine [mitochondria]
   Genes: SLC25A20
   MetaNetX MNXR97911

16. Fatty-Acid- Coenzyme A Ligase, EC 6.2.1.3
   ATP + CoA + elaidate <=> (2E)-octadecenoyl-CoA + AMP + PPi  (cytosol)
   Genes: ACSL1
   Evidence: PMID 15292367
   MetaNetX MNXR99171

17. Carnitine O-Palmitoyltransferase, EC 2.3.1.21
   (2E)-octadecenoyl-CoA + L-carnitine <=> (9E)-octadecenoylcarnitine + CoA  (cytosol)
   Genes: CPT1A or CPT1C or CPT1B
   MetaNetX MNXR97913

18. Transport of (9E)-Octadecenoylcarnitine, Mitochondrial, EC 2.3.1.21
   (9E)-octadecenoylcarnitine [cytosol] <=> (9E)-octadecenoylcarnitine [mitochondria]
   Genes: SLC25A20
   MetaNetX MNXR97914

19. Carnitine Transferase, EC 2.6.1.1
   (9E)-octadecenoylcarnitine + CoA <=> (2E)-octadecenoyl-CoA + L-carnitine  (mitochondria)
   Genes: CPT2
   MetaNetX MNXR97913

20. Beta Oxidation Fatty Acid, EC 4.2.1.74
   (2E)-octadecenoyl-CoA + 5 CoA + 4 FAD + 5 H2O + 5 NAD+ => 5 acetyl-CoA + 4 FADH2 + 5 H+ + 5 NADH + octanoyl-CoA  (mitochondria)
   Genes: ACADM or ACADS
   MetaNetX MNXR99315

21. Acetyl Coenzyme A C-Acyltransferase, EC 2.3.1.16
   CoA + 3-Oxo-Cis-8-Tetradecenoyl Coenzyme A <=> acetyl-CoA + Cis-6-Dodecenoyl Coenzyme A  (mitochondria)
   Genes: HADHA or HADHB or ACAA2
   Evidence: PMID 10407780, 7775433

22. Acyl Coenzyme A Oxidase, EC 1.3.3.6
   O2 + Cis-6-Dodecenoyl Coenzyme A => H2O2 + trans,cis-lauro-2,6-dienoyl-CoA  (mitochondria)
   Genes: ACOX1
   Evidence: PMID 11356164, 7775433

23. Beta Oxidation of Med/Long Chain Fatty Acid, EC 1.3.99.3
   3 CoA + 3 FAD + 3 H2O + 3 NAD+ + octanoyl-CoA => 4 acetyl-CoA + 3 FADH2 + 3 H+ + 3 NADH  (mitochondria)
   Genes: ACADM or ACADS
   Evidence: PMID 2565344, 3035565
   MetaNetX MNXR99373

24. Trans-Oct-2-Enoyl Coenzyme A Reductase, EC 1.3.1.38
   NADP+ + octanoyl-CoA <=> (2E)-octenoyl-CoA + H+ + NADPH  (mitochondria)
   Genes: PECR or MECR
   Evidence: PMID 12654921
   Rhea 44955, 44952

25. Acyl-CoA Oxidase, EC 1.3.3.6
   octanoyl-CoA + ubiquinone => (2E)-octenoyl-CoA + ubiquinol  (mitochondria)
   Genes: ACOX3 or ACOX1
   Evidence: PMID 17603022, 1774065, 3597357, 6240978, 7876265 Closed in the default model.

26. Fatty Acid Beta Oxidation (C8->C6), Mitochondrial
   CoA + FAD + H2O + NAD+ + octanoyl-CoA => acetyl-CoA + FADH2 + H+ + hexanoyl-CoA + NADH  (mitochondria)
   Genes: ACADM and ECHS1 and HADH and ACAA2
   Evidence: PMID 20195903, 20490924, 17143551 Closed in the default model.

27. Trans-Hex-2-Enoyl Coenzyme A Reductase, EC 1.3.1.38
   (2E)-hexenoyl-CoA + H+ + NADPH <=> hexanoyl-CoA + NADP+  (mitochondria)
   Genes: PECR or MECR
   Evidence: PMID 12654921
   Rhea 44959, 44956; MetaNetX MNXR95370

28. Acyl-CoA Oxidase, EC 1.3.3.6
   hexanoyl-CoA + ubiquinone => (2E)-hexenoyl-CoA + ubiquinol  (mitochondria)
   Genes: ACOX3 or ACOX1
   Evidence: PMID 17603022, 1774065, 3597357, 6240978, 7876265 Closed in the default model.

29. Fatty Acid Beta Oxidation (C6:1->C4:0), Mitochondrial
   (2E)-hexenoyl-CoA + CoA + H2O + NAD+ => acetyl-CoA + butyryl-CoA + H+ + NADH  (mitochondria)
   Genes: ECHS1 and HADH and ACAA2
   Evidence: PMID 20195903, 20490924, 17143551 Closed in the default model.

30. Fatty Acid Beta Oxidation (C4->C2), Mitochondrial
   butyryl-CoA + CoA + FAD + H2O + NAD+ => 2 acetyl-CoA + FADH2 + H+ + NADH  (mitochondria)
   Genes: ACADS and ECHS1 and HADH and ACAA2
   Evidence: PMID 20195903, 20490924, 17143551
   MetaNetX MNXR99368 Closed in the default model.

31. Fatty Acid Beta Oxidation (C6->C4), Mitochondrial
   CoA + FAD + H2O + hexanoyl-CoA + NAD+ => acetyl-CoA + butyryl-CoA + FADH2 + H+ + NADH  (mitochondria)
   Genes: ACADM and ECHS1 and HADH and ACAA2
   Evidence: PMID 20195903, 20490924, 17143551 Closed in the default model.

32. Acyl-Coenzyme A Hydrolase, Mitochondrial
   H2O + hexanoyl-CoA => CoA + H+ + Hexanoate (N-C6:0)  (mitochondria) Closed in the default model.

33. C161 Transport into the Mitochondria, EC 2.3.1.21
   CoA + hexadecenoylcarnitine(9) <=> (2E)-hexadecenoyl-CoA + L-carnitine  (mitochondria)
   Genes: CPT2
   MetaNetX MNXR96388

34. Beta Oxidation Fatty Acid, EC 4.2.1.74
   (2E)-hexadecenoyl-CoA + 4 CoA + 3 FAD + 4 H2O + 4 NAD+ => 4 acetyl-CoA + 3 FADH2 + 4 H+ + 4 NADH + octanoyl-CoA  (mitochondria)
   Genes: ACADM or ACADS
   MetaNetX MNXR99301

35. Transport of Octadecenoyl Coenzyme A into Mitochondrial Matrix, EC 2.3.1.21
   CoA + octadecenoylcarnitine(5) <=> L-carnitine + oleoyl-CoA  (mitochondria)
   Genes: CPT2
   Evidence: PMID 1528846, 1988962
   MetaNetX MNXR96396

36. Carnitine Transferase
   CoA + Alpha-Linolenyl Carnitine <=> L-carnitine + linolenoyl-CoA  (mitochondria)
   Genes: CPT2
   MetaNetX MNXR101108

37. Carnitine Transferase
   CoA + (9Z,12Z,15Z,18Z,21Z)-tetracosapentaenoylcarnitine <=> L-carnitine + (9Z,12Z,15Z,18Z,21Z)-tetracosapentaenoyl-CoA  (mitochondria)
   Genes: CPT2
   MetaNetX MNXR104785

38. Carnitine Transferase
   CoA + (6Z,9Z,12Z,15Z,18Z)-tetracosapentaenoylcarnitine <=> L-carnitine + (6Z,9Z,12Z,15Z,18Z)-tetracosapentaenoyl-CoA  (mitochondria)
   Genes: CPT2
   MetaNetX MNXR104789

39. Carnitine Transferase, EC 3.6.1.15
   CoA + (9Z,12Z,15Z,18Z)-tetracosatetraenoylcarnitine <=> L-carnitine + (9Z,12Z,15Z,18Z)-tetracosatetraenoyl-CoA  (mitochondria)
   Genes: CPT2
   MetaNetX MNXR104793

40. Active Transport
   L-carnitine [mitochondria] + propanoyl-CoA [cytosol] => L-carnitine [cytosol] + propanoyl-CoA [mitochondria]
   Evidence: PMID 12133002, 4475632, 5810070
   MetaNetX MNXR105469 Closed in the default model.

41. Carnitine O-Palmitoyltransferase, EC 2.3.1.21
   L-carnitine + (2E)-hexadecenoyl-CoA => CoA + hexadecenoylcarnitine(9)  (cytosol)
   Genes: CPT1A or CPT1C or CPT1B
   MetaNetX MNXR96388 Closed in the default model.

42. C161 Transport into the Mitochondria, EC 2.3.1.21
   hexadecenoylcarnitine(9) [cytosol] <=> hexadecenoylcarnitine(9) [mitochondria]
   Genes: SLC25A20
   MetaNetX MNXR96389

43. Transport of Octadecenoyl Coenzyme A into Mitochondrial Matrix, EC 2.3.1.21
   L-carnitine + oleoyl-CoA => CoA + octadecenoylcarnitine(5)  (cytosol)
   Genes: CPT1A or CPT1C or CPT1B
   Evidence: PMID 1988962
   MetaNetX MNXR96396 Closed in the default model.

44. C181 Transport into the Mitochondria, EC 2.3.1.21
   octadecenoylcarnitine(5) [cytosol] <=> octadecenoylcarnitine(5) [mitochondria]
   Genes: SLC25A20
   Evidence: PMID 14598172
   MetaNetX MNXR96397

45. Carnitine Octadecenoyl Transferase
   CoA + octadecenoylcarnitine(5) => L-carnitine + oleoyl-CoA  (cytosol)
   Evidence: PMID 21749716
   MetaNetX MNXR96396 Closed in the default model.

46. Carnitine O-Palmitoyltransferase, EC 2.3.1.21
   L-carnitine + linolenoyl-CoA <=> CoA + Alpha-Linolenyl Carnitine  (cytosol)
   Genes: CPT1A or CPT1C or CPT1B
   MetaNetX MNXR101108

47. Transport into the Mitochondria (Carnitine)
   Alpha-Linolenyl Carnitine [cytosol] <=> Alpha-Linolenyl Carnitine [mitochondria]
   Genes: SLC25A20
   MetaNetX MNXR101109

48. Production of Decanoylcarnitine
   decanoyl-CoA + L-carnitine <=> CoA + Decanoyl Carnitine  (cytosol)
   Genes: CPT1A or CPT1C or CPT1B
   Evidence: PMID 18767270, 18075239

49. Transport of Decanoyl Carnitine into Extra Cellular Space
   Decanoyl Carnitine [cytosol] => Decanoyl Carnitine [extracellular]
   Evidence: PMID 19720082 Closed in the default model.

50. Production of Sebacoylcarnitine
   L-carnitine + Sebacoyl Coenzyme A => CoA + Sebacoyl Carnitine  (cytosol)
   Genes: CPT1A or CPT1C or CPT1B
   Evidence: PMID 20173117
   MetaNetX MNXR96375 Closed in the default model.

51. Transport of Sebacoyl Carnitine into Cytosol
   Sebacoyl Carnitine [peroxisome] <=> Sebacoyl Carnitine [cytosol]
   Genes: SLC25A20
   Evidence: PMID 18264800
   MetaNetX MNXR96374

52. Transport of Sebacoyl Carnitine into Extra Cellular Space
   Sebacoyl Carnitine [cytosol] => Sebacoyl Carnitine [extracellular]
   Evidence: PMID 6959231, 3119938
   MetaNetX MNXR96374 Closed in the default model.

53. Production of 3-Ohdecanoylcarnitinec
   L-carnitine + (S)-hydroxydecanoyl-CoA <=> CoA + 3-Hydroxydecanoylcarnitine  (cytosol)
   Genes: CPT1A or CPT1C or CPT1B
   Evidence: PMID 10657396, 15794660
   MetaNetX MNXR96376

54. Transport of 3-Hydroxydecanoyl Carnitine into Extra Cellular Space
   3-Hydroxydecanoylcarnitine [cytosol] => 3-Hydroxydecanoylcarnitine [extracellular]
   Evidence: PMID 19720082
   MetaNetX MNXR97224 Closed in the default model.

55. Production of Dodecanoylcarnitine
   lauroyl-CoA + L-carnitine => CoA + Lauroyl Carnitine  (cytosol)
   Genes: CPT1A or CPT1C or CPT1B
   Evidence: PMID 12828998, 9498103, 3955080 Closed in the default model.

56. Transport of Lauroyl Carnitine into Extra Cellular Space
   Lauroyl Carnitine [cytosol] => Lauroyl Carnitine [extracellular]
   Evidence: PMID 21463612, 12828998, 9498103, 20026021 Closed in the default model.

57. Production of 3-Ohdodecanoylcarnitinec
   L-carnitine + (S)-3-hydroxydodecanoyl-CoA <=> CoA + 3-Hydroxydodecanoylcarnitine  (cytosol)
   Genes: CPT1A or CPT1C or CPT1B
   Evidence: PMID 10657396, 15794660
   MetaNetX MNXR96379

58. Transport of 3-Hydroxydodecanoyl Carnitine into Extra Cellular Space
   3-Hydroxydodecanoylcarnitine [cytosol] => 3-Hydroxydodecanoylcarnitine [extracellular]
   Evidence: PMID 15535801
   MetaNetX MNXR97212 Closed in the default model.

59. Production of Myristoylcarnitine
   L-carnitine + myristoyl-CoA <=> CoA + tetradecanoylcarnitine  (cytosol)
   Genes: CPT1A or CPT1C or CPT1B
   Evidence: PMID 19137688, 15653102, 12403251
   MetaNetX MNXR104972

60. Production of 3-Hydroxytetradecenoyl Carnitine
   L-carnitine + 3-Hydroxy Tetradecenoyl-7 Coenzyme A <=> CoA + 3-Hydroxy Tetradecenoyl-7-Carnitine  (cytosol)
   Genes: CPT1A or CPT1C or CPT1B
   Evidence: PMID 21281499

61. Excretion of 3-Hydroxy Tetradecenoyl-7-Carnitine
   3-Hydroxy Tetradecenoyl-7-Carnitine [cytosol] => 3-Hydroxy Tetradecenoyl-7-Carnitine [extracellular]
   Evidence: PMID 21281499 Closed in the default model.

62. Production of Tetradecadienoylcarnitine
   L-carnitine + Tetradecadienoyl Coenzyme A => CoA + Tetradecadienoyl Carnitine  (cytosol)
   Genes: CPT1A or CPT1C or CPT1B
   Evidence: PMID 11433098 Closed in the default model.

63. Transport of Tetradecadienoyl Carnitine into Extra Cellular Space
   Tetradecadienoyl Carnitine [cytosol] => Tetradecadienoyl Carnitine [extracellular]
   Evidence: PMID 19720082 Closed in the default model.

64. Production of 3-Hydroxytetradeca Dienoyl Carnitine
   L-carnitine + 3-Hydroxy Trans5,8Tetradecadienoyl Coenzyme A <=> CoA + 3-Hydroxy Trans5,8Tetradecadienoyl Carnitine  (cytosol)
   Genes: CPT1A or CPT1C or CPT1B
   Evidence: PMID 21281499

65. Excretion of 3-Hydroxy Trans5,8Tetradecadienoyl Carnitine
   3-Hydroxy Trans5,8Tetradecadienoyl Carnitine [cytosol] => 3-Hydroxy Trans5,8Tetradecadienoyl Carnitine [extracellular]
   Evidence: PMID 21281499 Closed in the default model.

66. Production of 3-Hydroxytetradecanoylcarnitine
   L-carnitine + (S)-3-hydroxytetradecanoyl-CoA <=> CoA + 3-Hydroxy-Tetradecanoyl Carnitine  (cytosol)
   Genes: CPT1A or CPT1C or CPT1B
   Evidence: PMID 15896654
   MetaNetX MNXR96382

67. Transport of 3-Hydroxy-Tetradecanoyl Carnitine into Extra Cellular Space
   3-Hydroxy-Tetradecanoyl Carnitine [cytosol] => 3-Hydroxy-Tetradecanoyl Carnitine [extracellular]
   Evidence: PMID 20583174
   MetaNetX MNXR100744 Closed in the default model.

68. Production of 3-Hydroxyhexadecenoylcarnitine
   L-carnitine + 3-Hydroxyhexadecenoyl Coenzyme A <=> CoA + 3-Hydroxyhexadecenoylcarnitine  (cytosol)
   Genes: CPT1A or CPT1C or CPT1B
   Evidence: PMID 15794660

69. Transport of 3-Hydroxyhexadecenoyl Carnitine into Extra Cellular Space
   3-Hydroxyhexadecenoylcarnitine [cytosol] => 3-Hydroxyhexadecenoylcarnitine [extracellular]
   Evidence: PMID 19720082 Closed in the default model.

70. Production of 3-Hydroxy Hexadecadienoyl Carnitine
   L-carnitine + 3-Hydroxy Trans7,10-Hexadecadienoyl Coenzyme A <=> CoA + 3-Hydroxy Trans7,10-Hexadecadienoyl Carnitine  (cytosol)
   Genes: CPT1A or CPT1C or CPT1B
   Evidence: PMID 21281499

71. Excretion of 3-Hydroxy Trans7,10-Hexadecadienoyl Carnitine
   3-Hydroxy Trans7,10-Hexadecadienoyl Carnitine [cytosol] => 3-Hydroxy Trans7,10-Hexadecadienoyl Carnitine [extracellular]
   Evidence: PMID 21281499 Closed in the default model.

72. Production of Hexadecanedioylcarnitine
   L-carnitine + Hexadecanedioyl Coenzyme A <=> CoA + Hexadecanedioic Acid Mono-L-Carnitine Ester  (cytosol)
   Genes: CPT1A or CPT1C or CPT1B
   Evidence: PMID 20173117

73. Transport of Hexadecanedioic Acid Mono-L-Carnitine Ester into Extra Cellular Space
   Hexadecanedioic Acid Mono-L-Carnitine Ester [cytosol] => Hexadecanedioic Acid Mono-L-Carnitine Ester [extracellular]
   Evidence: PMID 2064600 Closed in the default model.

74. Production of 3-Hydroxyhexadecanoylcarnitinec
   L-carnitine + 3-Hydroxyhexadecanoyl Coenzyme A <=> CoA + 3-Hydroxyhexadecanoylcarnitine  (cytosol)
   Genes: CPT1A or CPT1C or CPT1B
   Evidence: PMID 15794660
   MetaNetX MNXR96392

75. Transport of 3-Hydroxyhexadecanoyl Carnitine into Extra Cellular Space
   3-Hydroxyhexadecanoylcarnitine [cytosol] => 3-Hydroxyhexadecanoylcarnitine [extracellular]
   Evidence: PMID 19720082
   MetaNetX MNXR100618 Closed in the default model.

76. Production of 3-Hydroxyoctadecadienoylcarnitine
   L-carnitine + 3-Hydroxyoctadecadienoyl Coenzyme A <=> CoA + 3-Hydroxyoctadecadienoylcarnitine  (cytosol)
   Genes: CPT1A or CPT1C or CPT1B
   Evidence: PMID 15794660

77. Transport of 3-Hydroxyoctadecadienoyl Carnitine into Extra Cellular Space
   3-Hydroxyoctadecadienoylcarnitine [cytosol] => 3-Hydroxyoctadecadienoylcarnitine [extracellular] Closed in the default model.

78. Production of 3-Hydroxyoctadecanoylcarnitine
   L-carnitine + (S)-3-Hydroxyoctadecanoyl Coenzyme A <=> CoA + 3-Hydroxyoctadecanoyl Carnitine  (cytosol)
   Genes: CPT1A or CPT1C or CPT1B
   Evidence: PMID 7977144

79. Transport of 3-Hydroxyoctadecanoyl Carnitine into Extra Cellular Space
   3-Hydroxyoctadecanoyl Carnitine [cytosol] => 3-Hydroxyoctadecanoyl Carnitine [extracellular]
   Evidence: PMID 19720082 Closed in the default model.

80. Production of 3-Hydroxybytyryl Carnitinec
   L-carnitine + (R)-3-hydroxybutanoyl-CoA <=> CoA + 3-Hydroxy Butyryl Carnitine  (cytosol)
   Genes: CPT1A or CPT1C or CPT1B
   Evidence: PMID 17442642
   MetaNetX MNXR96417

81. Transport of 3-Hydroxy Butyryl Carnitine into Extra Cellular Space
   3-Hydroxy Butyryl Carnitine [cytosol] => 3-Hydroxy Butyryl Carnitine [extracellular]
   Evidence: PMID 20157782, 17347912, 11489939
   MetaNetX MNXR96226

82. Production of Isovalerylcarnitine
   L-carnitine + isovaleryl-CoA <=> CoA + Isovaleryl Carnitine  (cytosol)
   Genes: CPT1A or CPT1C or CPT1B
   Evidence: PMID 20807522, 20591710
   MetaNetX MNXR96421

83. Transport of Isovaleryl Carnitine into the Extra Cellular Space
   Isovaleryl Carnitine [cytosol] => Isovaleryl Carnitine [extracellular]
   Evidence: PMID 19720082
   MetaNetX MNXR100895 Closed in the default model.

84. Production of Tiglylcarnitine
   L-carnitine + tiglyl-CoA <=> CoA + Tiglyl Carnitine  (cytosol)
   Genes: CPT1A or CPT1C or CPT1B
   Evidence: PMID 8930414, 14518824
   MetaNetX MNXR96422

85. Transport of Tiglyl Carnitine into the Extra Cellular Fluid
   Tiglyl Carnitine [cytosol] => Tiglyl Carnitine [extracellular]
   Evidence: PMID 20157782
   MetaNetX MNXR104864 Closed in the default model.

86. Production of Hexanoylcarnitine
   hexanoyl-CoA + L-carnitine => CoA + Hexanoyl Carnitine  (cytosol)
   Genes: CPT1A or CPT1C or CPT1B
   Evidence: PMID 8214594, 8496747, 8491807 Closed in the default model.

87. Transport of Hexanoyl Carnitine into the Extra Cellular Fluid
   Hexanoyl Carnitine [cytosol] => Hexanoyl Carnitine [extracellular]
   Evidence: PMID 19720082 Closed in the default model.

88. Production of Adipoylcarnitine
   L-carnitine + Adipoyl Coenzyme A => CoA + Adipoyl Carnitine  (cytosol)
   Genes: CPT1A or CPT1C or CPT1B
   MetaNetX MNXR95475 Closed in the default model.

89. Transport of Adipoyl Carnitine into Cytosol
   Adipoyl Carnitine [peroxisome] <=> Adipoyl Carnitine [cytosol]
   Genes: SLC25A20
   Evidence: PMID 18264800
   MetaNetX MNXR96424

90. Transport of Adipoyl Carnitine into the Extra Cellular Fluid
   Adipoyl Carnitine [cytosol] => Adipoyl Carnitine [extracellular]
   Evidence: PMID 19720082
   MetaNetX MNXR96424 Closed in the default model.

91. Production of Suberylcarnitine
   L-carnitine + Suberyl Coenzyme A => CoA + Suberyl Carnitine  (cytosol)
   Genes: CPT1A or CPT1C or CPT1B
   MetaNetX MNXR96430 Closed in the default model.

92. Transport of Suberyl Carnitine into the Extra Cellular Space
   Suberyl Carnitine [cytosol] => Suberyl Carnitine [extracellular]
   Evidence: PMID 6959231
   MetaNetX MNXR96431 Closed in the default model.

93. Transport of Suberyl Carnitine into Cytosol
   Suberyl Carnitine [peroxisome] <=> Suberyl Carnitine [cytosol]
   Genes: SLC25A20
   Evidence: PMID 18264800
   MetaNetX MNXR96431

94. Formation of Dodecanedioyl Carnitine
   L-carnitine + Dodecanedioyl Coenzyme A => CoA + Dodecanedioyl Carnitine  (cytosol)
   Genes: CPT1A or CPT1C or CPT1B
   Evidence: PMID 16146704 Closed in the default model.

95. Excretion of Dodecanedioyl Carnitine
   Dodecanedioyl Carnitine [cytosol] => Dodecanedioyl Carnitine [extracellular]
   Evidence: PMID 16146704 Closed in the default model.

96. Transport of Dodecanedioyl Carnitine into Cytosol
   Dodecanedioyl Carnitine [peroxisome] <=> Dodecanedioyl Carnitine [cytosol]
   Genes: SLC25A20
   Evidence: PMID 18264800

97. Malonylcoa->Malonylcarnitine
   L-carnitine + malonyl-CoA => CoA + Malonyl Carnitine  (cytosol)
   Genes: CPT1A or CPT1C or CPT1B
   Evidence: PMID 12651823, 18192268 Closed in the default model.

98. Transport of Malonyl Carnitine into Extra Cellular Space
   Malonyl Carnitine [cytosol] => Malonyl Carnitine [extracellular]
   Evidence: PMID 19720082 Closed in the default model.

99. Succ->C4Dcc
   L-carnitine + succinyl-CoA <=> CoA + Succinyl Carnitine  (cytosol)
   Genes: CPT1A or CPT1C or CPT1B
   Evidence: PMID 15060085

100. Transport of Succinyl Carnitine into Cytosol
   Succinyl Carnitine [peroxisome] <=> Succinyl Carnitine [cytosol]
   Genes: SLC25A20
   Evidence: PMID 18264800
   MetaNetX MNXR96416

101. Transport of Succinyl Carnitine into the Extra Cellular Space
   Succinyl Carnitine [cytosol] => Succinyl Carnitine [extracellular]
   Evidence: PMID 9266369
   MetaNetX MNXR96416 Closed in the default model.

102. Production of Glutaryl Carnitine
   H+ + L-carnitine + glutaryl-CoA <=> CoA + Glutaryl Carnitine  (cytosol)
   Genes: CPT1A or CPT1C or CPT1B
   Evidence: PMID 16602100

103. Transport of Glutaryl Carnitine into the Extra Cellular Fluid
   Glutaryl Carnitine [cytosol] => Glutaryl Carnitine [extracellular]
   Evidence: PMID 19720082 Closed in the default model.

104. (3-Hydroxyisovalerylcoa->3-Hydroxyisovalerylcarnitine)
   L-carnitine + 3-Hydroxyisovaleryl Coenzyme A <=> CoA + 3-Hydroxy-Isovaleryl Carnitine  (cytosol)
   Genes: CPT1A or CPT1C or CPT1B
   Evidence: PMID 8582058

105. Transport of 3-Hydroxy-Isovaleryl Carnitine into Extra Cellular Space
   3-Hydroxy-Isovaleryl Carnitine [cytosol] => 3-Hydroxy-Isovaleryl Carnitine [extracellular]
   Evidence: PMID 19720082 Closed in the default model.

106. Transport of 11-Octadecenoyl Carnitine into the Mitochondrial Matrix
   L-carnitine + 11-Octadecenoyl Coenzyme A <=> CoA + 11-Octadecenoyl Carnitine  (cytosol)
   Genes: CPT1A or CPT1C or CPT1B
   MetaNetX MNXR102139

107. Transport of 11-Octadecenoyl Carnitine into the Mitochondrial Matrix
   11-Octadecenoyl Carnitine [cytosol] <=> 11-Octadecenoyl Carnitine [mitochondria]
   Genes: SLC25A20
   MetaNetX MNXR102140

108. Transport of 11-Octadecenoyl Carnitine into the Mitochondrial Matrix
   CoA + 11-Octadecenoyl Carnitine <=> L-carnitine + 11-Octadecenoyl Coenzyme A  (mitochondria)
   Genes: CPT2
   MetaNetX MNXR102139

109. Beta Oxidation Fatty Acid, EC 4.2.1.74
   5 CoA + 4 FAD + 5 H2O + 5 NAD+ + 11-Octadecenoyl Coenzyme A => 5 acetyl-CoA + 4 FADH2 + 5 H+ + 5 NADH + octanoyl-CoA  (mitochondria)
   Genes: ACADM or ACADS
   MetaNetX MNXR99316

110. Fatty Acid Beta Oxidation (C18:1->C16:1), Mitochondrial
   CoA + FAD + H2O + NAD+ + 11-Octadecenoyl Coenzyme A => acetyl-CoA + FADH2 + H+ + NADH + palmitoleoyl-CoA  (mitochondria)
   Genes: ACADVL and HADHA and HADHB
   Evidence: PMID 20195903, 20490924, 17143551

111. Beta Oxidation Fatty Acid, EC 4.2.1.74
   4 CoA + 3 FAD + 4 H2O + 4 NAD+ + palmitoleoyl-CoA => 4 acetyl-CoA + 3 FADH2 + 4 H+ + 4 NADH + octanoyl-CoA  (mitochondria)
   Genes: ACADM or ACADS
   MetaNetX MNXR99302

112. Fatty Acid Beta Oxidation (C16:1->C14:1), Mitochondrial
   CoA + FAD + H2O + NAD+ + palmitoleoyl-CoA => acetyl-CoA + FADH2 + H+ + NADH + 7-Tetradecenoyl Coenzyme A  (mitochondria)
   Genes: ACADVL and HADHA and HADHB
   Evidence: PMID 20195903, 20490924, 17143551

113. Fatty Acid Beta Oxidation (C14:1->C12:1), Mitochondrial
   CoA + FAD + H2O + NAD+ + 7-Tetradecenoyl Coenzyme A => acetyl-CoA + FADH2 + H+ + NADH + 5-Dodecenoyl Coenzyme A  (mitochondria)
   Genes: ACADVL and HADHA and HADHB
   Evidence: PMID 20195903, 20490924, 17143551

114. Fatty Acid Beta Oxidation (C12:1->C10:1), Mitochondrial
   CoA + FAD + H2O + NAD+ + 5-Dodecenoyl Coenzyme A => acetyl-CoA + FADH2 + H+ + NADH + trans-3-decenoyl-CoA  (mitochondria)
   Genes: ACADM and ECHS1 and HADH and ACAA2
   Evidence: PMID 20195903, 20490924, 17143551

115. Fatty Acid Beta Oxidation (C14:1->C14:1Oh), Mitochondrial
   FAD + H2O + 7-Tetradecenoyl Coenzyme A => FADH2 + 3-Hydroxy Tetradecenoyl-7 Coenzyme A  (mitochondria)
   Genes: ACADVL and HADHA
   Evidence: PMID 21281499

116. Transport of 3-Hydroxytetradecenoyl Coenzyme A from Mitochondria into Cytosol
   3-Hydroxy Tetradecenoyl-7 Coenzyme A [mitochondria] <=> 3-Hydroxy Tetradecenoyl-7 Coenzyme A [cytosol]
   Genes: DBI
   Evidence: PMID 20511713, 11859412, 16908521, 8001684

117. Production of 3-Hydroxyhexadecenoylcoa
   FAD + H2O + palmitoleoyl-CoA => FADH2 + 3-Hydroxyhexadecenoyl Coenzyme A  (mitochondria)
   Genes: ACADVL and HADHA
   Evidence: PMID 9510849, 10657369

118. Transport of 3-Hydroxyhexadecenoylcoa from Mitochondria into the Cytosol
   3-Hydroxyhexadecenoyl Coenzyme A [mitochondria] <=> 3-Hydroxyhexadecenoyl Coenzyme A [cytosol]
   Genes: DBI
   Evidence: PMID 20511713, 11859412, 16908521, 8001684

119. Beta Oxidation of Fatty Acid, EC 4.2.1.74
   5 CoA + 2 FAD + 5 H2O + linolenoyl-CoA + 5 NAD+ => 5 acetyl-CoA + 2 FADH2 + 5 H+ + 5 NADH + octanoyl-CoA  (mitochondria)
   Genes: ACADM or ACADS
   MetaNetX MNXR99325

120. Fatty Acid Beta Oxidation (C18:3->C16:3), Mitochondrial
   CoA + FAD + H2O + linolenoyl-CoA + NAD+ => acetyl-CoA + FADH2 + H+ + NADH + 7,10,13-Hexadecatrienoyl Coenzyme A  (mitochondria)
   Genes: ACADVL and HADHA and HADHB
   Evidence: PMID 20195903, 20490924, 17143551

121. Fatty Acid Beta Oxidation (C16:3->C14:3), Mitochondrial
   CoA + FAD + H2O + NAD+ + 7,10,13-Hexadecatrienoyl Coenzyme A => acetyl-CoA + FADH2 + H+ + NADH + 5,8,11-Tetradecatrienoyl Coenzyme A  (mitochondria)
   Genes: ACADVL and HADHA and HADHB
   Evidence: PMID 20195903, 20490924, 17143551

122. Fatty Acid Beta Oxidation (C14:3->C12:3), Mitochondrial
   CoA + FAD + H2O + NAD+ + 5,8,11-Tetradecatrienoyl Coenzyme A => acetyl-CoA + FADH2 + H+ + NADH + 3,6,9-Dodecatrienoyl Coenzyme A  (mitochondria)
   Genes: ACADVL and HADHA and HADHB
   Evidence: PMID 20195903, 20490924, 17143551

123. Isomerization (C12:3), Mitochondrial
   3,6,9-Dodecatrienoyl Coenzyme A => 2,6,9-Dodecatrienoyl Coenzyme A  (mitochondria)
   Genes: ECI1
   Evidence: PMID 15351645

124. Fatty Acid Beta Oxidation (C12:3->C10:2), Mitochondrial
   CoA + H2O + NAD+ + 2,6,9-Dodecatrienoyl Coenzyme A => acetyl-CoA + H+ + NADH + 4,7-Decadienoyl Coenzyme A  (mitochondria)
   Genes: ECHS1 and HADH and ACAA2
   Evidence: PMID 20195903, 20490924, 17143551

125. Fatty Acid Beta Oxidation (C10:2->C10:3), Mitochondrial
   FAD + 4,7-Decadienoyl Coenzyme A => FADH2 + 2,4,7-Decatrienoyl Coenzyme A  (mitochondria)
   Genes: ACADM
   Evidence: PMID 15337167

126. Fatty Acid Beta Oxidation (C10:3->C10:2), Mitochondrial
   H+ + NADPH + 2,4,7-Decatrienoyl Coenzyme A => NADP+ + 3,7-Decadienoyl Coenzyme A  (mitochondria)
   Genes: DECR1
   Evidence: PMID 7818482

127. Isomerization (C10:2), Mitochondrial
   3,7-Decadienoyl Coenzyme A => 2,7-Decadienoyl Coenzyme A  (mitochondria)
   Genes: ECI1
   Evidence: PMID 15351645

128. Fatty Acid Beta Oxidation (C10:2->C8:1), Mitochondrial
   CoA + H2O + NAD+ + 2,7-Decadienoyl Coenzyme A => acetyl-CoA + H+ + NADH + 5-Octenoyl Coenzyme A  (mitochondria)
   Genes: ECHS1 and HADH and ACAA2
   Evidence: PMID 20195903, 20490924, 17143551

129. Fatty Acid Beta Oxidation (C8:1->C6:1), Mitochondrial
   CoA + FAD + H2O + NAD+ + 5-Octenoyl Coenzyme A => acetyl-CoA + FADH2 + H+ + NADH + 3-Hexenoyl Coenzyme A  (mitochondria)
   Genes: ACADM and ECHS1 and HADH and ACAA2
   Evidence: PMID 20195903, 20490924, 17143551

130. Isomerization (C6:1), Mitochondrial
   3-Hexenoyl Coenzyme A => (2E)-hexenoyl-CoA  (mitochondria)
   Genes: ECI1
   Evidence: PMID 15351645

131. Hydrolysis of 7, 10, 13-Hexadecatrienoylcoa to 7, 10, 13-Hexadecatrienoic Acid, EC 3.1.2.2
   H2O + 7,10,13-Hexadecatrienoyl Coenzyme A => CoA + H+ + (Z,Z,Z)-7,10,13-Hexadecatrienoic Acid  (mitochondria)
   Genes: ACOT7 or ACOT8 or ACOT13 or ACOT2
   Evidence: PMID 11755680 Closed in the default model.

132. Beta Oxidation Fatty Acid, EC 4.2.1.74
   5 CoA + 4 FAD + 5 H2O + 5 NAD+ + oleoyl-CoA => 5 acetyl-CoA + 4 FADH2 + 5 H+ + 5 NADH + octanoyl-CoA  (mitochondria)
   Genes: ACADM or ACADS
   MetaNetX MNXR99317

133. Fatty-Acid- Coenzyme A Ligase, EC 6.2.1.3
   ATP + CoA + Phytanate <=> AMP + phytanoyl-CoA + PPi  (cytosol)
   Genes: SLC27A2
   MetaNetX MNXR99186

134. Fatty-Acid- Coenzyme A Ligase (Butanoate), Mitochondrial, EC 6.2.1.2
   ATP + CoA + butyrate => AMP + butyryl-CoA + PPi  (mitochondria)
   Genes: ACSM1
   Evidence: PMID 11470804, 3297476
   MetaNetX MNXR99200

135. Beta Oxidation of Long Chain Fatty Acid (Odd Chain), EC 1.3.99.3
   7 CoA + 7 FAD + 7 H2O + heptadecanoyl-CoA + 7 NAD+ => 7 acetyl-CoA + 7 FADH2 + 7 H+ + 7 NADH + propanoyl-CoA  (mitochondria)
   Genes: ACADM
   Evidence: PMID 2565344
   MetaNetX MNXR99312

136. Beta Oxidation of Fatty Acid, EC 4.2.1.74
   5 CoA + 3 FAD + 5 H2O + linoleoyl-CoA + 5 NAD+ => 5 acetyl-CoA + 3 FADH2 + 5 H+ + 5 NADH + octanoyl-CoA  (mitochondria)
   Genes: ACADM or ACADS
   MetaNetX MNXR99321

137. Beta Oxidation of Fatty Acid, EC 4.2.1.74
   (6Z,9Z)-octadecadienoyl-CoA + 5 CoA + 3 FAD + 5 H2O + 5 NAD+ => 5 acetyl-CoA + 3 FADH2 + 5 H+ + 5 NADH + octanoyl-CoA  (mitochondria)
   Genes: ACADM or ACADS
   MetaNetX MNXR99322

138. Beta Oxidation of Long Chain Fatty Acid, EC 4.2.1.74
   CoA + eicosanoyl-CoA + FAD + H2O + NAD+ => acetyl-CoA + FADH2 + H+ + NADH + stearoyl-CoA  (mitochondria)
   Genes: ACADM or ACADS
   MetaNetX MNXR99336

139. Beta Oxidation of Long Chain Fatty Acid, EC 1.3.99.3
   CoA + FAD + H2O + NAD+ + stearoyl-CoA => acetyl-CoA + FADH2 + H+ + NADH + palmitoyl-CoA  (mitochondria)
   Genes: ACADM or ACADS
   Evidence: PMID 2565344, 3035565
   MetaNetX MNXR99313

140. Beta Oxidation of Long Chain Fatty Acid, EC 1.3.99.3
   7 CoA + 7 FAD + 7 H2O + 7 NAD+ + palmitoyl-CoA => 8 acetyl-CoA + 7 FADH2 + 7 H+ + 7 NADH  (mitochondria)
   Genes: ACADM or ACADS
   Evidence: PMID 2565344, 3035565
   MetaNetX MNXR99294

141. Beta Oxidation of Long Chain Fatty Acid, EC 4.2.1.74
   4 CoA + 4 FAD + 4 H2O + 4 NAD+ + palmitoyl-CoA => 4 acetyl-CoA + 4 FADH2 + 4 H+ + 4 NADH + octanoyl-CoA  (mitochondria)
   Genes: ACADM or ACADS
   MetaNetX MNXR99297

142. Trans-Hexadec-2-Enoyl Coenzyme A Reductase, EC 1.3.1.38
   NADP+ + palmitoyl-CoA => (2E)-hexadecenoyl-CoA + H+ + NADPH  (mitochondria)
   Genes: PECR or MECR
   Evidence: PMID 12654921
   MetaNetX MNXR95375 Closed in the default model.

143. Palmitoyl Coenzyme A:Oxygen 2-Oxidoreductase, EC 1.3.99.3
   palmitoyl-CoA + ubiquinone => (2E)-hexadecenoyl-CoA + ubiquinol  (mitochondria)
   Genes: ACADVL or ACOX3 or ACADL or ACADM or ACOX1
   Evidence: PMID 17603022, 1774065, 3597357, 6240978, 7876265 Closed in the default model.

144. Fatty Acid Beta Oxidation (C16->C14), Mitochondrial
   CoA + FAD + H2O + NAD+ + palmitoyl-CoA => acetyl-CoA + FADH2 + H+ + myristoyl-CoA + NADH  (mitochondria)
   Genes: ACADVL and HADHA and HADHB
   Evidence: PMID 20195903, 20490924, 17143551
   MetaNetX MNXR99295

145. Beta Oxidation of Long Chain Fatty Acid, EC 1.3.99.3
   6 CoA + 6 FAD + 6 H2O + myristoyl-CoA + 6 NAD+ => 7 acetyl-CoA + 6 FADH2 + 6 H+ + 6 NADH  (mitochondria)
   Genes: ACADM or ACADS
   Evidence: PMID 2565344
   MetaNetX MNXR99281

146. Trans-Tetradec-2-Enoyl Coenzyme A Reductase, EC 1.3.1.38
   myristoyl-CoA + NADP+ <=> (2E)-tetradecenoyl-CoA + H+ + NADPH  (mitochondria)
   Genes: PECR or MECR
   Evidence: PMID 12654921
   MetaNetX MNXR105364

147. Acyl-CoA Oxidase, EC 1.3.3.6
   myristoyl-CoA + ubiquinone => (2E)-tetradecenoyl-CoA + ubiquinol  (mitochondria)
   Genes: ACOX3 or ACOX1
   Evidence: PMID 17603022, 1774065, 3597357, 6240978, 7876265 Closed in the default model.

148. Fatty Acid Beta Oxidation (C14->C12), Mitochondrial
   CoA + FAD + H2O + myristoyl-CoA + NAD+ => acetyl-CoA + FADH2 + H+ + lauroyl-CoA + NADH  (mitochondria)
   Genes: ACADVL and HADHA and HADHB
   Evidence: PMID 20195903, 20490924, 17143551
   MetaNetX MNXR99282

149. Trans-Dodec-2-Enoyl Coenzyme A Reductase, EC 1.3.1.38
   lauroyl-CoA + NADP+ => (2E)-dodecenoyl-CoA + H+ + NADPH  (mitochondria)
   Genes: PECR or MECR
   Evidence: PMID 12654921
   MetaNetX MNXR95373 Closed in the default model.

150. Acyl-CoA Oxidase, EC 1.3.3.6
   lauroyl-CoA + ubiquinone => (2E)-dodecenoyl-CoA + ubiquinol  (mitochondria)
   Genes: ACOX3 or ACOX1
   Evidence: PMID 17603022, 1774065, 3597357, 6240978, 7876265 Closed in the default model.

151. Fatty Acid Beta Oxidation (C12->C10), Mitochondrial
   CoA + FAD + H2O + lauroyl-CoA + NAD+ => acetyl-CoA + decanoyl-CoA + FADH2 + H+ + NADH  (mitochondria)
   Genes: ACADM and ECHS1 and HADH and ACAA2
   Evidence: PMID 20195903, 20490924, 17143551
   MetaNetX MNXR99273 Closed in the default model.

152. Trans-Dec-2-Enoyl Coenzyme A Reductase, EC 1.3.1.38
   decanoyl-CoA + NADP+ <=> (2E)-decenoyl-CoA + H+ + NADPH  (mitochondria)
   Genes: PECR or MECR
   Evidence: PMID 12654921
   Rhea 44963, 44960; MetaNetX MNXR95372

153. Fatty Acid Beta Oxidation (C10:1->C8), Mitochondrial
   (2E)-decenoyl-CoA + CoA + H2O + NAD+ => acetyl-CoA + H+ + NADH + octanoyl-CoA  (mitochondria)
   Genes: ECHS1 and HADH and ACAA2
   Evidence: PMID 20195903, 20490924, 17143551 Closed in the default model.

154. Acyl-CoA Oxidase, EC 1.3.3.6
   decanoyl-CoA + ubiquinone => (2E)-decenoyl-CoA + ubiquinol  (mitochondria)
   Genes: ACOX3 or ACOX1
   Evidence: PMID 17603022, 1774065, 3597357, 6240978, 7876265 Closed in the default model.

155. Fatty Acid Beta Oxidation (C10->Ohc10), Mitochondrial
   decanoyl-CoA + FAD + H2O => (S)-hydroxydecanoyl-CoA + FADH2  (mitochondria)
   Genes: ACADM and ECHS1
   Evidence: PMID 1730577, 1912723, 7318031

156. Transport of (S)-3-Hydroxydecanoyl Coenzyme A from Mitochondria into the Cytosol
   (S)-hydroxydecanoyl-CoA [mitochondria] <=> (S)-hydroxydecanoyl-CoA [cytosol]
   Genes: DBI
   Evidence: PMID 20511713, 11859412, 16908521, 8001684
   MetaNetX MNXR100582

157. Fatty Acid Beta Oxidation (C10->C8), Mitochondrial
   CoA + decanoyl-CoA + FAD + H2O + NAD+ => acetyl-CoA + FADH2 + H+ + NADH + octanoyl-CoA  (mitochondria)
   Genes: ACADM and ECHS1 and HADH and ACAA2
   Evidence: PMID 20195903, 20490924, 17143551
   MetaNetX MNXR99262 Closed in the default model.